One subsystem of unknown_taxon_SEED_model (freiburgermsu/CommScores), a genome-scale metabolic model of an organism or community that the file does not name: 5 reactions and 26 genes.
The model file names no subsystems; reactions are grouped by the subsystem or pathway that their identifiers have in BiGG, VMH, KEGG or MetaCyc, so a group may be only a fragment of its pathway.

1. dTTP:alpha-D-glucose-1-phosphate thymidylyltransferase, EC 2.7.7.24
   Glucose-1-phosphate + TTP -> PPi + dTDPglucose  (cytosol)
   Genes: PAg2_S8_assembly.RAST.CDS.2991 or PAg2_S8_assembly.RAST.CDS.2991_mRNA

2. dTDPglucose 4,6-hydro-lyase, EC 4.2.1.46
   dTDPglucose -> H2O + dTDP-4-oxo-6-deoxy-D-glucose  (cytosol)
   Genes: PAg2_S8_assembly.RAST.CDS.2990 or PAg2_S8_assembly.RAST.CDS.2990_mRNA

3. 1D myo Inositol 3 phosphate phosphohydrolase, EC 3.1.3.25
   H2O + Inositol 3-phosphate -> Phosphate + L-Inositol  (cytosol)
   Genes: PAg2_S8_assembly.RAST.CDS.3254 or PAg2_S8_assembly.RAST.CDS.3254_mRNA or PAg2_S8_assembly.RAST.CDS.3556 or PAg2_S8_assembly.RAST.CDS.3556_mRNA or PAg2_S8_assembly.RAST.CDS.832 or PAg2_S8_assembly.RAST.CDS.832_mRNA

4. myo-Inositol:NAD+ 2-oxidoreductase, EC 1.1.1.18
   NAD + L-Inositol <-> NADH + H+ + 2-Inosose  (cytosol)
   Genes: (PAg2_S8_assembly.RAST.CDS.2050 or PAg2_S8_assembly.RAST.CDS.2050_mRNA or PAg2_S8_assembly.RAST.CDS.2053 or PAg2_S8_assembly.RAST.CDS.2053_mRNA or PAg2_S8_assembly.RAST.CDS.3664 or PAg2_S8_assembly.RAST.CDS.3664_mRNA or PAg2_S8_assembly.RAST.CDS.3811 or PAg2_S8_assembly.RAST.CDS.3811_mRNA) or (PAg2_S8_assembly.RAST.CDS.1911 or PAg2_S8_assembly.RAST.CDS.1911_mRNA or PAg2_S8_assembly.RAST.CDS.2662 or PAg2_S8_assembly.RAST.CDS.2662_mRNA)

5. ATP:D-glucose 6-phosphotransferase, EC 2.7.1.1, 2.7.1.2
   ATP + D-Glucose <-> ADP + H+ + D-glucose-6-phosphate  (cytosol)
   Genes: PAg2_S8_assembly.RAST.CDS.2877 or PAg2_S8_assembly.RAST.CDS.2877_mRNA or PAg2_S8_assembly.RAST.CDS.3224 or PAg2_S8_assembly.RAST.CDS.3224_mRNA

Genes: PAg2_S8_assembly.RAST.CDS.2990, PAg2_S8_assembly.RAST.CDS.2990_mRNA, PAg2_S8_assembly.RAST.CDS.2050, PAg2_S8_assembly.RAST.CDS.2050_mRNA, PAg2_S8_assembly.RAST.CDS.2053, PAg2_S8_assembly.RAST.CDS.2053_mRNA, PAg2_S8_assembly.RAST.CDS.3664, PAg2_S8_assembly.RAST.CDS.3664_mRNA, PAg2_S8_assembly.RAST.CDS.3811, PAg2_S8_assembly.RAST.CDS.3811_mRNA, PAg2_S8_assembly.RAST.CDS.1911, PAg2_S8_assembly.RAST.CDS.1911_mRNA, PAg2_S8_assembly.RAST.CDS.2662, PAg2_S8_assembly.RAST.CDS.2662_mRNA, PAg2_S8_assembly.RAST.CDS.2991, PAg2_S8_assembly.RAST.CDS.2991_mRNA, PAg2_S8_assembly.RAST.CDS.3254, PAg2_S8_assembly.RAST.CDS.3254_mRNA, PAg2_S8_assembly.RAST.CDS.3556, PAg2_S8_assembly.RAST.CDS.3556_mRNA, PAg2_S8_assembly.RAST.CDS.832, PAg2_S8_assembly.RAST.CDS.832_mRNA, PAg2_S8_assembly.RAST.CDS.2877, PAg2_S8_assembly.RAST.CDS.2877_mRNA, PAg2_S8_assembly.RAST.CDS.3224, PAg2_S8_assembly.RAST.CDS.3224_mRNA

Subsystem: Streptomycin biosynthesis